# Folate biosynthesis - Yersinia pseudotuberculosis YPIII (serotype O:3)
KEGG pathway ypy00790
Organism: Yersinia pseudotuberculosis YPIII (serotype O:3) (Prokaryotes > Bacteria > Enterobacteria > Yersinia)
The steps and any description are KEGG's general ones. This genome's genes are matched to them by orthology.
Class: Metabolism > Metabolism of cofactors and vitamins

## Tetrahydrofolate biosynthesis, GTP => THF (module M00126, complete in this genome)
1. GTP => Formamidopyrimidine nucleoside triphosphate. GTP + H2O <=> Formamidopyrimidine nucleoside triphosphate (R00428, EC 3.5.4.16). Catalysed by GTP cyclohydrolase IA: YPK_2568.
2. Formamidopyrimidine nucleoside triphosphate => 2,5-Diaminopyrimidine nucleoside triphosphate. Formamidopyrimidine nucleoside triphosphate + H2O <=> 2,5-Diaminopyrimidine nucleoside triphosphate + Formate (R05046, EC 3.5.4.16). Catalysed by GTP cyclohydrolase IA: YPK_2568.
3. 2,5-Diaminopyrimidine nucleoside triphosphate <=> 2,5-Diamino-6-(5'-triphosphoryl-3',4'-trihydroxy-2'-oxopentyl)-amino-4-oxopyrimidine (R05048, EC 3.5.4.16). Catalysed by GTP cyclohydrolase IA: YPK_2568.
4. 2,5-Diamino-6-(5'-triphosphoryl-3',4'-trihydroxy-2'-oxopentyl)-amino-4-oxopyrimidine => 7,8-Dihydroneopterin 3'-triphosphate. 7,8-Dihydroneopterin 3'-triphosphate + H2O <=> 2,5-Diamino-6-(5'-triphosphoryl-3',4'-trihydroxy-2'-oxopentyl)-amino-4-oxopyrimidine (R04639, EC 3.5.4.16). Catalysed by GTP cyclohydrolase IA: YPK_2568.
5. 7,8-Dihydroneopterin 3'-triphosphate => Dihydroneopterin phosphate. 7,8-Dihydroneopterin 3'-triphosphate + H2O <=> Dihydroneopterin phosphate + Diphosphate (R04638, EC 3.6.1.67). Catalysed by dihydroneopterin triphosphate diphosphatase: YPK_2147.
6. Dihydroneopterin phosphate => 7,8-Dihydroneopterin. Reaction R04621. No gene is listed for this step.
- Alternative to steps 5-6: 7,8-Dihydroneopterin 3'-triphosphate => 7,8-Dihydroneopterin. 7,8-Dihydroneopterin 3'-triphosphate + 3 H2O <=> 7,8-Dihydroneopterin + 3 Orthophosphate (R04620, EC 3.1.3.1). Catalysed by alkaline phosphatase: YPK_1946.
7. 7,8-Dihydroneopterin => 6-(Hydroxymethyl)-7,8-dihydropterin. 7,8-Dihydroneopterin <=> Glycolaldehyde + 6-(Hydroxymethyl)-7,8-dihydropterin (R03504, EC 4.1.2.25). Catalysed by 7,8-dihydroneopterin aldolase/epimerase/oxygenase: YPK_0639.
8. 6-(Hydroxymethyl)-7,8-dihydropterin => 6-Hydroxymethyl-7,8-dihydropterin diphosphate. ATP + 6-(Hydroxymethyl)-7,8-dihydropterin <=> AMP + 6-Hydroxymethyl-7,8-dihydropterin diphosphate (R03503, EC 2.7.6.3). Catalysed by 2-amino-4-hydroxy-6-hydroxymethyldihydropteridine diphosphokinase: YPK_3471.
9. From the product of step 7: 6-(Hydroxymethyl)-7,8-dihydropterin => Dihydropteroate. 6-(Hydroxymethyl)-7,8-dihydropterin + 4-Aminobenzoate <=> Dihydropteroate + H2O (R03066, EC 2.5.1.15). Catalysed by dihydropteroate synthase: YPK_3735.
10. From the product of step 8: 6-Hydroxymethyl-7,8-dihydropterin diphosphate => Dihydropteroate. 6-Hydroxymethyl-7,8-dihydropterin diphosphate + 4-Aminobenzoate <=> Diphosphate + Dihydropteroate (R03067, EC 2.5.1.15). Catalysed by dihydropteroate synthase: YPK_3735.
11. Dihydropteroate => Dihydrofolate. ATP + Dihydropteroate + L-Glutamate <=> ADP + Orthophosphate + Dihydrofolate (R02237, EC 6.3.2.12, 6.3.2.17). Catalysed by dihydrofolate synthase / folylpolyglutamate synthase: YPK_1532.
12. Dihydrofolate <=> Tetrahydrofolate. Tetrahydrofolate + NAD+ <=> Dihydrofolate + NADH + H+ (R00936, EC 1.5.1.3). Catalysed by dihydrofolate reductase: YPK_3578. Alternatively: Tetrahydrofolate + NADP+ <=> Dihydrofolate + NADPH + H+ (R00939, EC 1.5.1.3). Catalysed by dihydrofolate reductase: YPK_3578.

## PreQ1 biosynthesis, GTP => 7-Aminomethyl-7-deazaguanine (module M00988, complete in this genome)
1. GTP => Formamidopyrimidine nucleoside triphosphate. Reaction R00428 (YPK_2568), as in step 1 of module M00126.
2. Formamidopyrimidine nucleoside triphosphate => 2,5-Diaminopyrimidine nucleoside triphosphate. Reaction R05046 (YPK_2568), as in step 2 of module M00126.
3. 2,5-Diaminopyrimidine nucleoside triphosphate => 2,5-Diamino-6-(5'-triphosphoryl-3',4'-trihydroxy-2'-oxopentyl)-amino-4-oxopyrimidine. Reaction R05048 (YPK_2568), as in step 3 of module M00126.
4. 2,5-Diamino-6-(5'-triphosphoryl-3',4'-trihydroxy-2'-oxopentyl)-amino-4-oxopyrimidine => 7,8-Dihydroneopterin 3'-triphosphate. Reaction R04639 (YPK_2568), as in step 4 of module M00126.
5. 7,8-Dihydroneopterin 3'-triphosphate => 6-Carboxy-5,6,7,8-tetrahydropterin. 7,8-Dihydroneopterin 3'-triphosphate + H2O <=> 6-Carboxy-5,6,7,8-tetrahydropterin + Acetaldehyde + Triphosphate (R09959, EC 4.1.2.50). Catalysed by 6-pyruvoyltetrahydropterin/6-carboxytetrahydropterin synthase: YPK_3443.
6. 6-Carboxy-5,6,7,8-tetrahydropterin => 7-Carboxy-7-carbaguanine. 6-Carboxy-5,6,7,8-tetrahydropterin <=> 7-Carboxy-7-carbaguanine + Ammonia (R10002, EC 4.3.99.3). Catalysed by 7-carboxy-7-deazaguanine synthase: YPK_3444.
7. 7-Carboxy-7-carbaguanine => 7-Cyano-7-carbaguanine. 2 ATP + Ammonia + 7-Carboxy-7-carbaguanine <=> 2 AMP + 2 Diphosphate + 7-Cyano-7-carbaguanine (R09978, EC 6.3.4.20). Catalysed by 7-cyano-7-deazaguanine synthase: YPK_3227.
8. 7-Cyano-7-carbaguanine => 7-Aminomethyl-7-carbaguanine. 7-Aminomethyl-7-carbaguanine + 2 NADP+ <=> 7-Cyano-7-carbaguanine + 2 NADPH + 2 H+ (R07605, EC 1.7.1.13). Catalysed by 7-cyano-7-deazaguanine reductase: YPK_1057.

## Molybdenum cofactor biosynthesis, GTP => molybdenum cofactor (module M00880, complete in this genome)
1. GTP => (8S)-3',8-Cyclo-7,8-dihydroguanosine 5'-triphosphate. GTP + S-Adenosyl-L-methionine + Reduced acceptor <=> (8S)-3',8-Cyclo-7,8-dihydroguanosine 5'-triphosphate + 5'-Deoxyadenosine + L-Methionine + Acceptor (R09394, EC 4.1.99.22). Catalysed by GTP 3',8-cyclase: YPK_2922.
2. (8S)-3',8-Cyclo-7,8-dihydroguanosine 5'-triphosphate => Precursor Z. (8S)-3',8-Cyclo-7,8-dihydroguanosine 5'-triphosphate + H2O <=> Precursor Z + Diphosphate (R11372, EC 4.6.1.17). Catalysed by cyclic pyranopterin monophosphate synthase: YPK_2921.
3. Precursor Z => Molybdopterin. Precursor Z + 2 Thiocarboxy-[sulfur-carrier protein] <=> Molybdopterin + 2 Sulfur-carrier protein (R09395, EC 2.8.1.12). Catalysed by molybdopterin synthase catalytic subunit: YPK_2919.
4. Molybdopterin => Adenylated molybdopterin. ATP + Molybdopterin <=> Diphosphate + Adenylated molybdopterin (R09726, EC 2.7.7.75). Catalysed by molybdopterin adenylyltransferase: YPK_3598.
5. Adenylated molybdopterin => Molybdoenzyme molybdenum cofactor. Adenylated molybdopterin + Molybdate <=> Molybdoenzyme molybdenum cofactor + AMP + H2O (R09735, EC 2.10.1.1). Catalysed by molybdopterin molybdotransferase: YPK_2578.

## Further reactions
- GTP => 2,5-Diamino-6-(5-phospho-D-ribosylamino)pyrimidin-4(3H)-one. GTP + 4 H2O <=> Formate + 2,5-Diamino-6-(5-phospho-D-ribosylamino)pyrimidin-4(3H)-one + 2 Orthophosphate (R00425, EC 3.5.4.25). Catalysed by GTP cyclohydrolase II: YPK_2029.
- 7,8-Dihydroneopterin 3'-triphosphate => 6-Pyruvoyltetrahydropterin. 7,8-Dihydroneopterin 3'-triphosphate <=> 6-Pyruvoyltetrahydropterin + Triphosphate (R04286, EC 4.2.3.12). Catalysed by 6-pyruvoyltetrahydropterin/6-carboxytetrahydropterin synthase: YPK_3443.
- 7,8-Dihydroneopterin => 7,8-Dihydroxanthopterin. 7,8-Dihydroneopterin + Oxygen <=> 7,8-Dihydroxanthopterin + Formate + Glycolaldehyde (R11037, EC 1.13.11.81). Catalysed by 7,8-dihydroneopterin aldolase/epimerase/oxygenase: YPK_0639.
- 7,8-Dihydroneopterin <=> 7,8-Dihydromonapterin (R11073, EC 5.1.99.8). Catalysed by 7,8-dihydroneopterin aldolase/epimerase/oxygenase: YPK_0639.
- Dihydrofolate <=> Folate. Dihydrofolate + NAD+ <=> Folate + NADH + H+ (R02235, EC 1.5.1.3). Catalysed by dihydrofolate reductase: YPK_3578.
- Folate => Tetrahydrofolate. Tetrahydrofolate + 2 NAD+ <=> Folate + 2 NADH + 2 H+ (R00937, EC 1.5.1.3). Catalysed by dihydrofolate reductase: YPK_3578.
- Tetrahydrofolate <=> THF-L-glutamate. ATP + Tetrahydrofolate + L-Glutamate <=> ADP + Orthophosphate + THF-L-glutamate (R00942, EC 6.3.2.17). Catalysed by dihydrofolate synthase / folylpolyglutamate synthase: YPK_1532.
- Folate => Tetrahydrofolate. Tetrahydrofolate + 2 NADP+ <=> Folate + 2 NADPH + 2 H+ (R00940, EC 1.5.1.3). Catalysed by dihydrofolate reductase: YPK_3578.
- Dihydrofolate <=> Folate. Dihydrofolate + NADP+ <=> Folate + NADPH + H+ (R02236, EC 1.5.1.3). Catalysed by dihydrofolate reductase: YPK_3578.
- 7,8-Dihydrobiopterin => Tetrahydrobiopterin. Tetrahydrobiopterin + NADP+ <=> 7,8-Dihydrobiopterin + NADPH + H+ (R11765, EC 1.5.1.3). Catalysed by dihydrofolate reductase: YPK_3578.
- Molybdoenzyme molybdenum cofactor => Guanylyl molybdenum cofactor. Molybdoenzyme molybdenum cofactor + GTP <=> Guanylyl molybdenum cofactor + Diphosphate (R11581, EC 2.7.7.77). Catalysed by molybdenum cofactor guanylyltransferase: YPK_4199.
- Chorismate => 4-Amino-4-deoxychorismate. Chorismate + L-Glutamine <=> 4-Amino-4-deoxychorismate + L-Glutamate (R01716, EC 2.6.1.85). Catalysed by para-aminobenzoate synthetase component II: YPK_0244; para-aminobenzoate synthetase component I: YPK_2449.
- 4-Amino-4-deoxychorismate => 4-Aminobenzoate. 4-Amino-4-deoxychorismate <=> 4-Aminobenzoate + Pyruvate (R05553, EC 4.1.3.38). Catalysed by 4-amino-4-deoxychorismate lyase: YPK_1689.
- THF-polyglutamate <=> THF-polyglutamate. ATP + THF-polyglutamate(n) + L-Glutamate <=> ADP + Orthophosphate + THF-polyglutamate(n+1) (R04241, EC 6.3.2.17). Catalysed by dihydrofolate synthase / folylpolyglutamate synthase: YPK_1532.

## Compounds on the reference map, across all species
GTP; Tetrahydrofolate; 5-Phospho-alpha-D-ribose 1-diphosphate; 4-Hydroxybenzoate; Chorismate; Glycolaldehyde; Dihydrobiopterin; Tetrahydrobiopterin; Dihydrofolate; Folate; 4-Aminobenzoate; Sepiapterin; Dihydropteroate; 5,6,7,8-Tetrahydromethanopterin; 6-(Hydroxymethyl)-7,8-dihydropterin; 2,5-Diamino-6-(5-phospho-D-ribosylamino)pyrimidin-4(3H)-one; Pyrimidodiazepine; 7,8-Dihydrobiopterin; THF-polyglutamate; 6-Pyruvoyltetrahydropterin; 6-Lactoyl-5,6,7,8-tetrahydropterin; 6-Hydroxymethyl-7,8-dihydropterin diphosphate; 7,8-Dihydroneopterin; 7,8-Dihydroneopterin 3'-triphosphate; Formamidopyrimidine nucleoside triphosphate; 2,5-Diaminopyrimidine nucleoside triphosphate; Molybdopterin; Dihydroneopterin phosphate; Neopterin; 7,8-Dihydromethanopterin; 2,5-Diamino-6-(5'-triphosphoryl-3',4'-trihydroxy-2'-oxopentyl)-amino-4-oxopyrimidine; Biopterin; THF-L-glutamate; 4-Amino-4-deoxychorismate; 4a-Hydroxytetrahydrobiopterin; 7-Cyano-7-carbaguanine; 7-Aminomethyl-7-carbaguanine; Molybdoenzyme molybdenum cofactor; Precursor Z; Tetrahydrosarcinapterin; Adenylated molybdopterin; Guanylyl molybdenum cofactor; 6-Carboxy-5,6,7,8-tetrahydropterin; 7-Carboxy-7-carbaguanine; L-threo-Tetrahydrobiopterin; 4-(beta-D-Ribofuranosyl)aniline 5'-phosphate; N-[(7,8-Dihydropterin-6-yl)methyl]-4-(beta-D-ribofuranosyl)aniline 5'-phosphate; 7,8-Dihydroneopterin 2'-phosphate; 7,8-Dihydroneopterin 2',3'-cyclic phosphate; 5,6,7,8-Tetrahydromonapterin; 7,8-Dihydromonapterin; 7,8-Dihydroxanthopterin; 7,8-Dihydromonapterin 3'-triphosphate; 4-(beta-D-Ribofuranosyl)phenol 5'-phosphate; (8S)-3',8-Cyclo-7,8-dihydroguanosine 5'-triphosphate; Cytidylyl molybdenum cofactor; Thio-molybdenum cofactor; 6-(1'-Hydroxy-2'-oxopropyl)-tetrahydropterin

## Modules complete in this genome
- Tetrahydrofolate biosynthesis, GTP => THF (M00126)
- Molybdenum cofactor biosynthesis, GTP => molybdenum cofactor (M00880)
- PreQ1 biosynthesis, GTP => 7-Aminomethyl-7-deazaguanine (M00988)

## Related pathways
- Purine metabolism; Benzoate degradation; Phenylalanine, tyrosine and tryptophan biosynthesis; One carbon pool by folate; Methane metabolism
